One subsystem of gapfilled (petemeng/metagenomics-best-practices), a genome-scale metabolic model of an organism or community that the file does not name: 11 reactions and 4 genes.
The model file names no subsystems; reactions are grouped by the subsystem or pathway that their identifiers have in BiGG, VMH, KEGG or MetaCyc, so a group may be only a fragment of its pathway.

1. L-alanine dehydrogenase, EC 1.4.1.1
   L-Alanine + H2O + Nicotinamide adenine dinucleotide -> H+ + Nicotinamide adenine dinucleotide - reduced + Ammonium + Pyruvate  (cytosol)
   Genes: SGB_002__k141_20443_60

2. Aminopeptidase
   H2O + Proline-histidine-glutamine tripeptide -> L-Glutamate + L-Histidine + L-Proline  (cytosol)
   Genes: SGB_002__k141_13204_8

3. Ornithine transacetylase, EC 2.3.1.35
   N2-Acetyl-L-ornithine + L-Glutamate <-> N-Acetyl-L-glutamate + Ornithine  (cytosol)
   Genes: SGB_002__k141_42102_15

4. Aminopeptidase
   H2O + Serine-glutamine-glycine tripeptide -> L-Glutamate + Glycine + L-Serine  (cytosol)
   Genes: SGB_002__k141_13204_8

5. Cystathionine gamma-lyase
   O-Acetyl-L-serine + L-Homocysteine -> Acetate + L-Cystathionine + H+  (cytosol)

6. L-Aspartate 2-oxoglutarate aminotransferase
   L-Arogenate + Oxaloacetate <-> L-Aspartate + Prephenate + H+  (cytosol)

7. 5-methyltetrahydropteroyltriglutamate methyltransferase
   S-Adenosyl-L-homocysteine + H+ + 5 Methyltetrahydropteroyltri L glutamate C25H36N8O12 <-> S-Adenosyl-L-methionine + Tetrahydropteroyltri L glutamate C24H34N8O12  (cytosol)

8. Isobutyryl phosphotransacetylase
   Isobutyryl-CoA + Phosphate -> Coenzyme A + Isobutyryl phosphate  (cytosol)

9. Isobutyryl p acyl kinase
   ADP + Isobutyryl phosphate -> 2 methylpropanoic acid + ATP  (cytosol)
   Genes: SGB_002__k141_13204_22

10. 2 methylpropanoic acid transport H symport
   2 methylpropanoic acid [cytosol] + H+ [cytosol] <-> 2 methylpropanoic acid [extracellular space] + H+ [extracellular space]

11. Phenylpyruvate oxidation chemical
   O2 + Phenylpyruvate <-> Benzaldehyde + H+ + Oxalate  (cytosol)

Subsystem: Amino Acid Metabolism